# Biosynthesis of secondary metabolites - Terrisporobacter hibernicus (part 1 of 2)
KEGG pathway tem01110
Organism: Terrisporobacter hibernicus (Prokaryotes > Bacteria > Clostridia > Terrisporobacter)
Projected from a reference pathway through KEGG orthologs, so not all of it need apply to this organism.
Only part of this genome's gene assignments is listed here.
Class: Pathway map

[Histidine biosynthesis, PRPP => histidine (module M00026, complete in this genome)]
1. 5-Phospho-alpha-D-ribose 1-diphosphate <=> 1-(5-Phospho-D-ribosyl)-ATP. 1-(5-Phospho-D-ribosyl)-ATP + Diphosphate <=> ATP + 5-Phospho-alpha-D-ribose 1-diphosphate (R01071, EC 2.4.2.17). Catalysed by ATP phosphoribosyltransferase: hisG (JW646_17365).
2. 1-(5-Phospho-D-ribosyl)-ATP <=> Phosphoribosyl-AMP. 1-(5-Phospho-D-ribosyl)-ATP + H2O <=> Phosphoribosyl-AMP + Diphosphate (R04035, EC 3.6.1.31). Catalysed by phosphoribosyl-AMP cyclohydrolase / phosphoribosyl-ATP pyrophosphohydrolase: JW646_17395.
3. Phosphoribosyl-AMP <=> 5-(5-Phospho-D-ribosylaminoformimino)-1-(5-phosphoribosyl)-imidazole-4-carboxamide. Phosphoribosyl-AMP + H2O <=> 5-(5-Phospho-D-ribosylaminoformimino)-1-(5-phosphoribosyl)-imidazole-4-carboxamide (R04037, EC 3.5.4.19). Catalysed by phosphoribosyl-AMP cyclohydrolase / phosphoribosyl-ATP pyrophosphohydrolase: JW646_17395.
4. 5-(5-Phospho-D-ribosylaminoformimino)-1-(5-phosphoribosyl)-imidazole-4-carboxamide <=> N-(5'-Phospho-D-1'-ribulosylformimino)-5-amino-1-(5''-phospho-D-ribosyl)-4-imidazolecarboxamide (R04640, EC 5.3.1.16). Catalysed by phosphoribosylformimino-5-aminoimidazole carboxamide ribotide isomerase: hisA (JW646_17385).
5. N-(5'-Phospho-D-1'-ribulosylformimino)-5-amino-1-(5''-phospho-D-ribosyl)-4-imidazolecarboxamide <=> D-erythro-1-(Imidazol-4-yl)glycerol 3-phosphate. N-(5'-Phospho-D-1'-ribulosylformimino)-5-amino-1-(5''-phospho-D-ribosyl)-4-imidazolecarboxamide + L-Glutamine <=> D-erythro-1-(Imidazol-4-yl)glycerol 3-phosphate + 1-(5'-Phosphoribosyl)-5-amino-4-imidazolecarboxamide + L-Glutamate (R04558, EC 4.3.2.10). Catalysed by imidazole glycerol-phosphate synthase subunit HisF: hisF (JW646_17390); imidazole glycerol-phosphate synthase subunit HisH: hisH (JW646_17380).
6. D-erythro-1-(Imidazol-4-yl)glycerol 3-phosphate <=> 3-(Imidazol-4-yl)-2-oxopropyl phosphate. D-erythro-1-(Imidazol-4-yl)glycerol 3-phosphate <=> 3-(Imidazol-4-yl)-2-oxopropyl phosphate + H2O (R03457, EC 4.2.1.19). Catalysed by imidazoleglycerol-phosphate dehydratase: hisB (JW646_17375).
7. 3-(Imidazol-4-yl)-2-oxopropyl phosphate <=> L-Histidinol phosphate. L-Histidinol phosphate + 2-Oxoglutarate <=> 3-(Imidazol-4-yl)-2-oxopropyl phosphate + L-Glutamate (R03243, EC 2.6.1.9). Catalysed by histidinol-phosphate aminotransferase: hisC (JW646_17370).
8. L-Histidinol phosphate <=> L-Histidinol. L-Histidinol phosphate + H2O <=> L-Histidinol + Orthophosphate (R03013, EC 3.1.3.15). Catalysed by histidinol-phosphatase (PHP family): JW646_04775, JW646_05660, JW646_12645.
9. L-Histidinol <=> L-Histidinal. L-Histidinol + NAD+ <=> L-Histidinal + NADH + H+ (R03012, EC 1.1.1.23). Catalysed by histidinol dehydrogenase: hisD (JW646_00820).
10. L-Histidinal <=> L-Histidine. L-Histidinal + H2O + NAD+ <=> L-Histidine + NADH + H+ (R01163, EC 1.1.1.23). Catalysed by histidinol dehydrogenase: hisD.

[Lysine biosynthesis, DAP aminotransferase pathway, aspartate => lysine (module M00527, complete in this genome)]
1. L-Aspartate <=> 4-Phospho-L-aspartate. ATP + L-Aspartate <=> ADP + 4-Phospho-L-aspartate (R00480, EC 2.7.2.4). Catalysed by aspartate kinase: dapG (JW646_15210), JW646_18030.
2. 4-Phospho-L-aspartate <=> L-Aspartate 4-semialdehyde. L-Aspartate 4-semialdehyde + Orthophosphate + NADP+ <=> 4-Phospho-L-aspartate + NADPH + H+ (R02291, EC 1.2.1.11). Catalysed by aspartate-semialdehyde dehydrogenase: JW646_07435.
3. L-Aspartate 4-semialdehyde <=> (2S,4S)-4-Hydroxy-2,3,4,5-tetrahydrodipicolinate. L-Aspartate 4-semialdehyde + Pyruvate <=> (2S,4S)-4-Hydroxy-2,3,4,5-tetrahydrodipicolinate + H2O (R10147, EC 4.3.3.7). Catalysed by 4-hydroxy-tetrahydrodipicolinate synthase: dapA (JW646_07440).
4. (2S,4S)-4-Hydroxy-2,3,4,5-tetrahydrodipicolinate <=> 2,3,4,5-Tetrahydrodipicolinate. 2,3,4,5-Tetrahydrodipicolinate + NAD+ + H2O <=> (2S,4S)-4-Hydroxy-2,3,4,5-tetrahydrodipicolinate + NADH + H+ (R04198, EC 1.17.1.8). Catalysed by 4-hydroxy-tetrahydrodipicolinate reductase: dapB (JW646_07445), dapB (JW646_15955). Alternatively: 2,3,4,5-Tetrahydrodipicolinate + NADP+ + H2O <=> (2S,4S)-4-Hydroxy-2,3,4,5-tetrahydrodipicolinate + NADPH + H+ (R04199, EC 1.17.1.8). Catalysed by 4-hydroxy-tetrahydrodipicolinate reductase: dapB.
5. 2,3,4,5-Tetrahydrodipicolinate <=> LL-2,6-Diaminoheptanedioate. LL-2,6-Diaminoheptanedioate + 2-Oxoglutarate <=> 2,3,4,5-Tetrahydrodipicolinate + L-Glutamate + H2O (R07613, EC 2.6.1.83). Catalysed by LL-diaminopimelate aminotransferase: JW646_06400.
6. LL-2,6-Diaminoheptanedioate <=> meso-2,6-Diaminoheptanedioate (R02735, EC 5.1.1.7). Catalysed by diaminopimelate epimerase: dapF (JW646_14285).
7. meso-2,6-Diaminoheptanedioate <=> L-Lysine. meso-2,6-Diaminoheptanedioate <=> L-Lysine + CO2 (R00451, EC 4.1.1.20). Catalysed by diaminopimelate decarboxylase: JW646_00950, lysA (JW646_18035).

[Shikimate pathway, phosphoenolpyruvate + erythrose-4P => chorismate (module M00022, complete in this genome)]
1. Phosphoenolpyruvate + D-Erythrose 4-phosphate <=> 2-Dehydro-3-deoxy-D-arabino-heptonate 7-phosphate. Phosphoenolpyruvate + D-Erythrose 4-phosphate + H2O <=> 2-Dehydro-3-deoxy-D-arabino-heptonate 7-phosphate + Orthophosphate (R01826, EC 2.5.1.54). Catalysed by 3-deoxy-7-phosphoheptulonate synthase: aroF (JW646_11505), aroF (JW646_15910), aroF (JW646_16290).
2. 2-Dehydro-3-deoxy-D-arabino-heptonate 7-phosphate <=> 3-Dehydroquinate. 2-Dehydro-3-deoxy-D-arabino-heptonate 7-phosphate <=> 3-Dehydroquinate + Orthophosphate (R03083, EC 4.2.3.4). Catalysed by 3-dehydroquinate synthase: aroB (JW646_03895).
3. 3-Dehydroquinate <=> 3-Dehydroshikimate. 3-Dehydroquinate <=> 3-Dehydroshikimate + H2O (R03084, EC 4.2.1.10). Catalysed by 3-dehydroquinate dehydratase I: aroD (JW646_14680).
4. 3-Dehydroshikimate <=> Shikimate. Shikimate + NADP+ <=> 3-Dehydroshikimate + NADPH + H+ (R02413, EC 1.1.1.25). Catalysed by shikimate dehydrogenase: aroE (JW646_14640).
5. Shikimate <=> Shikimate 3-phosphate. ATP + Shikimate <=> ADP + Shikimate 3-phosphate (R02412, EC 2.7.1.71). Catalysed by shikimate kinase: JW646_14720.
6. Shikimate 3-phosphate <=> 5-O-(1-Carboxyvinyl)-3-phosphoshikimate. Phosphoenolpyruvate + Shikimate 3-phosphate <=> Orthophosphate + 5-O-(1-Carboxyvinyl)-3-phosphoshikimate (R03460, EC 2.5.1.19). Catalysed by 3-phosphoshikimate 1-carboxyvinyltransferase: aroA (JW646_03890), aroA (JW646_15915).
7. 5-O-(1-Carboxyvinyl)-3-phosphoshikimate <=> Chorismate. 5-O-(1-Carboxyvinyl)-3-phosphoshikimate <=> Chorismate + Orthophosphate (R01714, EC 4.2.3.5). Catalysed by chorismate synthase: aroC (JW646_03900), aroC (JW646_15920).

[Threonine biosynthesis, aspartate => homoserine => threonine (module M00018, complete in this genome)]
1. L-Aspartate <=> 4-Phospho-L-aspartate. Reaction R00480 (dapG, JW646_18030), as in step 1 of module M00527.
2. 4-Phospho-L-aspartate <=> L-Aspartate 4-semialdehyde. Reaction R02291 (JW646_07435), as in step 2 of module M00527.
3. L-Aspartate 4-semialdehyde <=> L-Homoserine. L-Homoserine + NAD+ <=> L-Aspartate 4-semialdehyde + NADH + H+ (R01773, EC 1.1.1.3). Catalysed by homoserine dehydrogenase: JW646_00835. Alternatively: L-Homoserine + NADP+ <=> L-Aspartate 4-semialdehyde + NADPH + H+ (R01775, EC 1.1.1.3). Catalysed by homoserine dehydrogenase: JW646_00835.
4. L-Homoserine <=> O-Phospho-L-homoserine. ATP + L-Homoserine <=> ADP + O-Phospho-L-homoserine (R01771, EC 2.7.1.39). Catalysed by homoserine kinase: thrB (JW646_17795).
5. O-Phospho-L-homoserine <=> L-Threonine. O-Phospho-L-homoserine + H2O <=> L-Threonine + Orthophosphate (R01466, EC 4.2.3.1). Catalysed by threonine synthase: thrC (JW646_17800).

[Cysteine biosynthesis, serine => cysteine (module M00021, complete in this genome)]
1. L-Serine <=> O-Acetyl-L-serine. L-Serine + Acetyl-CoA <=> O-Acetyl-L-serine + CoA (R00586, EC 2.3.1.30). Catalysed by serine O-acetyltransferase: cysE (JW646_00525).
2. O-Acetyl-L-serine + Hydrogen sulfide <=> L-Cysteine. O-Acetyl-L-serine + Hydrogen sulfide <=> L-Cysteine + Acetate (R00897, EC 2.5.1.47). Catalysed by cysteine synthase: cysK (JW646_00530).

[Valine/isoleucine biosynthesis, pyruvate => valine / 2-oxobutanoate => isoleucine (module M00019, partly present)]
1. Pyruvate <=> (S)-2-Acetolactate. (S)-2-Acetolactate + CO2 <=> 2 Pyruvate (R00226, EC 2.2.1.6). Catalysed by acetolactate synthase I/II/III large subunit: ilvB (JW646_04060).
2. (S)-2-Acetolactate <=> 3-Hydroxy-3-methyl-2-oxobutanoic acid (R05071, EC 1.1.1.86). Catalysed by ketol-acid reductoisomerase: ilvC (JW646_04065).
3. 3-Hydroxy-3-methyl-2-oxobutanoic acid <=> (R)-2,3-Dihydroxy-3-methylbutanoate. (R)-2,3-Dihydroxy-3-methylbutanoate + NADP+ <=> 3-Hydroxy-3-methyl-2-oxobutanoic acid + NADPH + H+ (R04440, EC 1.1.1.86). Catalysed by ketol-acid reductoisomerase: ilvC.
Alternative to steps 2-3: (S)-2-Acetolactate => (R)-2,3-Dihydroxy-3-methylbutanoate. (R)-2,3-Dihydroxy-3-methylbutanoate + NADP+ <=> (S)-2-Acetolactate + NADPH + H+ (R04439, EC 1.1.1.86). Catalysed by ketol-acid reductoisomerase: ilvC.
4. (R)-2,3-Dihydroxy-3-methylbutanoate <=> 3-Methyl-2-oxobutanoic acid. (R)-2,3-Dihydroxy-3-methylbutanoate <=> 3-Methyl-2-oxobutanoic acid + H2O (R04441, EC 4.2.1.9). Catalysed by dihydroxy-acid dehydratase: JW646_17915, ilvD (JW646_19680).
5. 3-Methyl-2-oxobutanoic acid <=> L-Valine. L-Valine + 2-Oxoglutarate <=> 3-Methyl-2-oxobutanoic acid + L-Glutamate (R01214, EC 2.6.1.42). Catalysed by branched-chain amino acid aminotransferase: JW646_12720.
6. New starting compound: 2-Oxobutanoate <=> (S)-2-Aceto-2-hydroxybutanoate. Pyruvate + 2-Oxobutanoate <=> (S)-2-Aceto-2-hydroxybutanoate + CO2 (R08648, EC 2.2.1.6). Catalysed by acetolactate synthase I/II/III large subunit: ilvB.
7. (S)-2-Aceto-2-hydroxybutanoate <=> (R)-3-Hydroxy-3-methyl-2-oxopentanoate (R05069, EC 1.1.1.86). Catalysed by ketol-acid reductoisomerase: ilvC.
8. (R)-3-Hydroxy-3-methyl-2-oxopentanoate <=> (R)-2,3-Dihydroxy-3-methylpentanoate. (R)-2,3-Dihydroxy-3-methylpentanoate + NADP+ <=> (R)-3-Hydroxy-3-methyl-2-oxopentanoate + NADPH + H+ (R05068, EC 1.1.1.86). Catalysed by ketol-acid reductoisomerase: ilvC.
9. (R)-2,3-Dihydroxy-3-methylpentanoate <=> (S)-3-Methyl-2-oxopentanoic acid. (R)-2,3-Dihydroxy-3-methylpentanoate <=> (S)-3-Methyl-2-oxopentanoic acid + H2O (R05070, EC 4.2.1.9). Catalysed by dihydroxy-acid dehydratase: JW646_17915, ilvD.
10. (S)-3-Methyl-2-oxopentanoic acid <=> L-Isoleucine. L-Isoleucine + 2-Oxoglutarate <=> (S)-3-Methyl-2-oxopentanoic acid + L-Glutamate (R02199, EC 2.6.1.42). Catalysed by branched-chain amino acid aminotransferase: JW646_12720.

[Riboflavin biosynthesis, plants and bacteria, GTP => riboflavin/FMN/FAD (module M00125, partly present)]
1. GTP <=> 2,5-Diamino-6-(5-phospho-D-ribosylamino)pyrimidin-4(3H)-one. GTP + 4 H2O <=> Formate + 2,5-Diamino-6-(5-phospho-D-ribosylamino)pyrimidin-4(3H)-one + 2 Orthophosphate (R00425, EC 3.5.4.25). Catalysed by 3,4-dihydroxy 2-butanone 4-phosphate synthase / GTP cyclohydrolase II: JW646_08600.
2. 2,5-Diamino-6-(5-phospho-D-ribosylamino)pyrimidin-4(3H)-one <=> 5-Amino-6-(5'-phosphoribosylamino)uracil. 2,5-Diamino-6-(5-phospho-D-ribosylamino)pyrimidin-4(3H)-one + H2O <=> 5-Amino-6-(5'-phosphoribosylamino)uracil + Ammonia (R03459, EC 3.5.4.26). Catalysed by diaminohydroxyphosphoribosylaminopyrimidine deaminase / 5-amino-6-(5-phosphoribosylamino)uracil reductase: ribD (JW646_08610).
3. 5-Amino-6-(5'-phosphoribosylamino)uracil <=> 5-Amino-6-(5'-phospho-D-ribitylamino)uracil. 5-Amino-6-(5'-phospho-D-ribitylamino)uracil + NADP+ <=> 5-Amino-6-(5'-phosphoribosylamino)uracil + NADPH + H+ (R03458, EC 1.1.1.193). Catalysed by diaminohydroxyphosphoribosylaminopyrimidine deaminase / 5-amino-6-(5-phosphoribosylamino)uracil reductase: ribD.
4. 5-Amino-6-(5'-phospho-D-ribitylamino)uracil <=> 5-Amino-6-(1-D-ribitylamino)uracil. Reaction R07280.
5. New starting compound: D-Ribulose 5-phosphate <=> L-3,4-Dihydroxybutan-2-one 4-phosphate. D-Ribulose 5-phosphate <=> L-3,4-Dihydroxybutan-2-one 4-phosphate + Formate (R07281, EC 4.1.99.12). Catalysed by 3,4-dihydroxy 2-butanone 4-phosphate synthase / GTP cyclohydrolase II: JW646_08600.
6. 5-Amino-6-(1-D-ribitylamino)uracil + L-3,4-Dihydroxybutan-2-one 4-phosphate <=> 6,7-Dimethyl-8-(D-ribityl)lumazine. 5-Amino-6-(1-D-ribitylamino)uracil + L-3,4-Dihydroxybutan-2-one 4-phosphate <=> 6,7-Dimethyl-8-(D-ribityl)lumazine + 2 H2O + Orthophosphate (R04457, EC 2.5.1.78). Catalysed by 6,7-dimethyl-8-ribityllumazine synthase: ribE (JW646_08595).
7. 6,7-Dimethyl-8-(D-ribityl)lumazine <=> Riboflavin. 2 6,7-Dimethyl-8-(D-ribityl)lumazine <=> Riboflavin + 5-Amino-6-(1-D-ribitylamino)uracil (R00066, EC 2.5.1.9). Catalysed by riboflavin synthase: ribE (JW646_08605).
8. Riboflavin <=> FMN. ATP + Riboflavin <=> ADP + FMN (R00549, EC 2.7.1.26). Catalysed by riboflavin kinase / FMN adenylyltransferase: JW646_15175.
9. FMN <=> FAD. ATP + FMN <=> Diphosphate + FAD (R00161, EC 2.7.7.2). Catalysed by riboflavin kinase / FMN adenylyltransferase: JW646_15175.

[C5 isoprenoid biosynthesis, non-mevalonate pathway (module M00096, partly present)]
1. D-Glyceraldehyde 3-phosphate + Pyruvate <=> 1-Deoxy-D-xylulose 5-phosphate. Pyruvate + D-Glyceraldehyde 3-phosphate <=> 1-Deoxy-D-xylulose 5-phosphate + CO2 (R05636, EC 2.2.1.7). Catalysed by 1-deoxy-D-xylulose-5-phosphate synthase: dxs (JW646_14520), JW646_15825.
2. 1-Deoxy-D-xylulose 5-phosphate <=> 2-C-Methyl-D-erythritol 4-phosphate. 2-C-Methyl-D-erythritol 4-phosphate + NADP+ <=> 1-Deoxy-D-xylulose 5-phosphate + NADPH + H+ (R05688, EC 1.1.1.267). Catalysed by 1-deoxy-D-xylulose-5-phosphate reductoisomerase: JW646_02510.
3. 2-C-Methyl-D-erythritol 4-phosphate <=> 4-(Cytidine 5'-diphospho)-2-C-methyl-D-erythritol. 2-C-Methyl-D-erythritol 4-phosphate + CTP <=> 4-(Cytidine 5'-diphospho)-2-C-methyl-D-erythritol + Diphosphate (R05633, EC 2.7.7.60). Catalysed by 2-C-methyl-D-erythritol 4-phosphate cytidylyltransferase: JW646_04335, ispD (JW646_08920), JW646_10250.
4. 4-(Cytidine 5'-diphospho)-2-C-methyl-D-erythritol <=> 2-Phospho-4-(cytidine 5'-diphospho)-2-C-methyl-D-erythritol. 4-(Cytidine 5'-diphospho)-2-C-methyl-D-erythritol + ATP <=> 2-Phospho-4-(cytidine 5'-diphospho)-2-C-methyl-D-erythritol + ADP (R05634, EC 2.7.1.148). Catalysed by 4-diphosphocytidyl-2-C-methyl-D-erythritol kinase: ispE (JW646_09740).
5. 2-Phospho-4-(cytidine 5'-diphospho)-2-C-methyl-D-erythritol <=> 2-C-Methyl-D-erythritol 2,4-cyclodiphosphate. 2-Phospho-4-(cytidine 5'-diphospho)-2-C-methyl-D-erythritol <=> 2-C-Methyl-D-erythritol 2,4-cyclodiphosphate + CMP (R05637, EC 4.6.1.12). Catalysed by 2-C-methyl-D-erythritol 2,4-cyclodiphosphate synthase: ispF (JW646_08915).
6. 2-C-Methyl-D-erythritol 2,4-cyclodiphosphate <=> 1-Hydroxy-2-methyl-2-butenyl 4-diphosphate. 2-C-Methyl-D-erythritol 2,4-cyclodiphosphate + 2 Reduced ferredoxin <=> 1-Hydroxy-2-methyl-2-butenyl 4-diphosphate + H2O + 2 Oxidized ferredoxin (R08689, EC 1.17.7.1). Catalysed by (E)-4-hydroxy-3-methylbut-2-enyl-diphosphate synthase: ispG (JW646_02500). Alternatively: 1-Hydroxy-2-methyl-2-butenyl 4-diphosphate + H2O + Oxidized flavodoxin <=> 2-C-Methyl-D-erythritol 2,4-cyclodiphosphate + Reduced flavodoxin (R10859, EC 1.17.7.3). Catalysed by (E)-4-hydroxy-3-methylbut-2-enyl-diphosphate synthase: ispG.
7. 1-Hydroxy-2-methyl-2-butenyl 4-diphosphate <=> Isopentenyl diphosphate. 1-Hydroxy-2-methyl-2-butenyl 4-diphosphate + 2 Reduced ferredoxin + 2 H+ <=> Isopentenyl diphosphate + 2 Oxidized ferredoxin + H2O (R05884, EC 1.17.7.4). Catalysed by 4-hydroxy-3-methylbut-2-en-1-yl diphosphate reductase: JW646_18795.
8. Isopentenyl diphosphate <=> Dimethylallyl diphosphate. Reaction R01123.

[Siroheme biosynthesis, glutamyl-tRNA => siroheme (module M00846, partly present)]
1. L-Glutamyl-tRNA(Glu) <=> (S)-4-Amino-5-oxopentanoate. Reaction R04109.
2. (S)-4-Amino-5-oxopentanoate <=> 5-Aminolevulinate. Reaction R02272.
3. 5-Aminolevulinate <=> Porphobilinogen. 2 5-Aminolevulinate <=> Porphobilinogen + 2 H2O (R00036, EC 4.2.1.24). Catalysed by porphobilinogen synthase: hemB (JW646_05900).
4. Porphobilinogen <=> Hydroxymethylbilane. 4 Porphobilinogen + H2O <=> Hydroxymethylbilane + 4 Ammonia (R00084, EC 2.5.1.61). Catalysed by hydroxymethylbilane synthase: hemC (JW646_05910).
5. Hydroxymethylbilane <=> Uroporphyrinogen III. Hydroxymethylbilane <=> Uroporphyrinogen III + H2O (R03165, EC 4.2.1.75). Catalysed by uroporphyrinogen III methyltransferase / synthase: cobA (JW646_05905).
6. Uroporphyrinogen III <=> Precorrin 2. 2 S-Adenosyl-L-methionine + Uroporphyrinogen III <=> 2 S-Adenosyl-L-homocysteine + Precorrin 2 (R03194, EC 2.1.1.107). Catalysed by uroporphyrinogen III methyltransferase / synthase: cobA.
7. Precorrin 2 <=> Sirohydrochlorin. Precorrin 2 + NAD+ <=> Sirohydrochlorin + NADH + H+ (R03947, EC 1.3.1.76). Catalysed by precorrin-2 dehydrogenase: JW646_05890.
8. Sirohydrochlorin <=> Siroheme. Reaction R02864.

[Ornithine-ammonia cycle (module M00978, partly present)]
1. Ammonia <=> L-Glutamine. ATP + L-Glutamate + Ammonia <=> ADP + Orthophosphate + L-Glutamine (R00253, EC 6.3.1.2). Catalysed by glutamine synthetase: JW646_01375, JW646_15290.
2. L-Glutamine <=> Carbamoyl phosphate. 2 ATP + L-Glutamine + HCO3- + H2O <=> 2 ADP + Orthophosphate + L-Glutamate + Carbamoyl phosphate (R00575, EC 6.3.5.5). Catalysed by carbamoyl-phosphate synthase large subunit: carB (JW646_09685); carbamoyl-phosphate synthase small subunit: carA (JW646_09680).
3. Carbamoyl phosphate <=> L-Citrulline. Reaction R01398.
4. L-Citrulline <=> N-(L-Arginino)succinate. ATP + L-Citrulline + L-Aspartate <=> AMP + Diphosphate + N-(L-Arginino)succinate (R01954, EC 6.3.4.5). Catalysed by argininosuccinate synthase: JW646_18880.
5. N-(L-Arginino)succinate <=> L-Arginine. N-(L-Arginino)succinate <=> Fumarate + L-Arginine (R01086, EC 4.3.2.1). Catalysed by argininosuccinate lyase: argH (JW646_12970).
6. L-Arginine <=> CO2 + Ammonia. Reaction R13308.

[Phenylalanine biosynthesis, chorismate => phenylpyruvate => phenylalanine (module M00024, partly present)]
1. Chorismate <=> Prephenate (R01715, EC 5.4.99.5). Catalysed by chorismate mutase / prephenate dehydratase: pheA (JW646_15925).
2. Prephenate <=> Phenylpyruvate. Prephenate <=> Phenylpyruvate + H2O + CO2 (R01373, EC 4.2.1.51). Catalysed by chorismate mutase / prephenate dehydratase: pheA.
3. Phenylpyruvate <=> L-Phenylalanine. L-Phenylalanine + 2-Oxoglutarate <=> Phenylpyruvate + L-Glutamate (R00694, EC 2.6.1.1, 2.6.1.57, 2.6.1.9). Catalysed by aspartate aminotransferase: JW646_03050, JW646_09835, JW646_15270; histidinol-phosphate aminotransferase: hisC; aromatic-amino-acid transaminase: JW646_11600.

[C10-C20 isoprenoid biosynthesis, bacteria (module M00364, partly present)]
1. Dimethylallyl diphosphate + Isopentenyl diphosphate <=> Geranyl diphosphate. Dimethylallyl diphosphate + Isopentenyl diphosphate <=> Diphosphate + Geranyl diphosphate (R01658, EC 2.5.1.1). Catalysed by geranylgeranyl diphosphate synthase, type II: JW646_14510.
2. Geranyl diphosphate + Isopentenyl diphosphate <=> trans,trans-Farnesyl diphosphate. Geranyl diphosphate + Isopentenyl diphosphate <=> Diphosphate + trans,trans-Farnesyl diphosphate (R02003, EC 2.5.1.10). Catalysed by geranylgeranyl diphosphate synthase, type II: JW646_14510.
3. trans,trans-Farnesyl diphosphate + Isopentenyl diphosphate <=> Geranylgeranyl diphosphate. trans,trans-Farnesyl diphosphate + Isopentenyl diphosphate <=> Diphosphate + Geranylgeranyl diphosphate (R02061, EC 2.5.1.29). Catalysed by geranylgeranyl diphosphate synthase, type II: JW646_14510.

[Pantothenate biosynthesis, valine/L-aspartate => pantothenate (module M00119, partly present)]
1. L-Valine <=> 3-Methyl-2-oxobutanoic acid. Reaction R01214 (JW646_12720), as in step 5 of module M00019.
2. 3-Methyl-2-oxobutanoic acid <=> 2-Dehydropantoate. 5,10-Methylenetetrahydrofolate + 3-Methyl-2-oxobutanoic acid + H2O <=> Tetrahydrofolate + 2-Dehydropantoate (R01226, EC 2.1.2.11). Catalysed by 3-methyl-2-oxobutanoate hydroxymethyltransferase: panB (JW646_00245).
3. 2-Dehydropantoate <=> (R)-Pantoate. Reaction R02472.
4. New starting compound: L-Aspartate <=> beta-Alanine. Reaction R00489.
5. (R)-Pantoate + beta-Alanine <=> Pantothenate. ATP + (R)-Pantoate + beta-Alanine <=> AMP + Diphosphate + Pantothenate (R02473, EC 6.3.2.1). Catalysed by pantoate--beta-alanine ligase: panC (JW646_00240).

[Trehalose biosynthesis, D-glucose-1P => trehalose (module M00565, partly present)]
1. D-Glucose 1-phosphate <=> ADP-glucose. ATP + D-Glucose 1-phosphate <=> Diphosphate + ADP-glucose (R00948, EC 2.7.7.27). Catalysed by glucose-1-phosphate adenylyltransferase: JW646_11555, glgD (JW646_11560).
2. ADP-glucose <=> Amylose. ADP-glucose + Amylose <=> ADP + Amylose (R02421, EC 2.4.1.21). Catalysed by starch synthase: glgA (JW646_11565).
3. Amylose <=> Starch (R02110, EC 2.4.1.18). Catalysed by 1,4-alpha-glucan branching enzyme: glgB (JW646_11550).
4. Starch <=> Maltodextrin. Reaction R11261.
5. Maltodextrin <=> 1-alpha-D-[(1->4)-alpha-D-Glucosyl](n-1)-alpha-D-glucopyranoside. Reaction R01824.
6. 1-alpha-D-[(1->4)-alpha-D-Glucosyl](n-1)-alpha-D-glucopyranoside <=> alpha,alpha-Trehalose. Reaction R11256.

[dTDP-L-Rha biosynthesis, Glc-1P => dTDP-L-Rha (module M00793, partly present)]
1. D-Glucose 1-phosphate <=> dTDP-glucose. dTTP + D-Glucose 1-phosphate <=> Diphosphate + dTDP-glucose (R02328, EC 2.7.7.24). Catalysed by glucose-1-phosphate thymidylyltransferase: rfbA (JW646_03690).
2. dTDP-glucose <=> dTDP-4-oxo-6-deoxy-D-glucose. dTDP-glucose <=> dTDP-4-oxo-6-deoxy-D-glucose + H2O (R06513, EC 4.2.1.46). Catalysed by dTDP-glucose 4,6-dehydratase: rfbB (JW646_03685).
3. dTDP-4-oxo-6-deoxy-D-glucose <=> dTDP-4-dehydro-beta-L-rhamnose. Reaction R06514.
4. dTDP-4-dehydro-beta-L-rhamnose <=> dTDP-L-rhamnose. Reaction R02777.

[Further reactions]
2,3-Dimethyl-5-phytylquinol <=> gamma-Tocopherol (R07502, EC 5.5.1.24). Catalysed by tocopherol cyclase: JW646_11335.
2-Methyl-6-phytylquinol <=> delta-Tocopherol (R07503, EC 5.5.1.24). Catalysed by tocopherol cyclase: JW646_11335.
6-Geranylgeranyl-2,3-dimethylbenzene-1,4-diol <=> gamma-Tocotrienol. gamma-Tocotrienol <=> 6-Geranylgeranyl-2,3-dimethylbenzene-1,4-diol (R10624, EC 5.5.1.24). Catalysed by tocopherol cyclase: JW646_11335.
6-Geranylgeranyl-2-methylbenzene-1,4-diol <=> delta-Tocotrienol. delta-Tocotrienol <=> 6-Geranylgeranyl-2-methylbenzene-1,4-diol (R10623, EC 5.5.1.24). Catalysed by tocopherol cyclase: JW646_11335.
Acetyl-CoA <=> Acetoacetyl-CoA. 2 Acetyl-CoA <=> CoA + Acetoacetyl-CoA (R00238, EC 2.3.1.9). Catalysed by acetyl-CoA C-acetyltransferase: JW646_12215.
(S)-3-Hydroxy-3-methylglutaryl-CoA <=> (R)-Mevalonate. (R)-Mevalonate + CoA + 2 NAD+ <=> (S)-3-Hydroxy-3-methylglutaryl-CoA + 2 NADH + 2 H+ (R02081, EC 1.1.1.88). Catalysed by hydroxymethylglutaryl-CoA reductase: JW646_19225.
Uroporphyrinogen III <=> Coproporphyrinogen III. Uroporphyrinogen III <=> Coproporphyrinogen III + 4 CO2 (R03197, EC 4.1.1.37). Catalysed by uroporphyrinogen decarboxylase: JW646_06640, JW646_15605, JW646_16045.
2-Phosphoglycolate <=> Glycolate. 2-Phosphoglycolate + H2O <=> Glycolate + Orthophosphate (R01334, EC 3.1.3.18). Catalysed by phosphoglycolate phosphatase: JW646_11510, JW646_13355.
Glyoxylate + L-Glutamate <=> 2-Oxoglutarate + Glycine. Glycine + 2-Oxoglutarate <=> Glyoxylate + L-Glutamate (R00372, EC 2.6.1.-). Catalysed by 2-aminoadipate transaminase: JW646_04510, JW646_09455.
Glycine <=> L-Serine. 5,10-Methylenetetrahydrofolate + Glycine + H2O <=> Tetrahydrofolate + L-Serine (R00945, EC 2.1.2.1). Catalysed by glycine hydroxymethyltransferase: JW646_06490, JW646_13865.
Glycine <=> Ammonia. Glycine + Tetrahydrofolate + NAD+ <=> 5,10-Methylenetetrahydrofolate + Ammonia + CO2 + NADH + H+ (R01221, EC 1.4.1.27). Catalysed by glycine cleavage system P protein (glycine dehydrogenase) subunit 1: gcvPA (JW646_06140); glycine cleavage system P protein (glycine dehydrogenase) subunit 2: gcvPB (JW646_06135); dihydrolipoyl dehydrogenase: lpdA (JW646_10870); glycine cleavage system H protein: gcvH (JW646_10900).
L-Methionine <=> S-Adenosyl-L-methionine. Orthophosphate + Diphosphate + S-Adenosyl-L-methionine <=> ATP + L-Methionine + H2O (R00177, EC 2.5.1.6). Catalysed by S-adenosylmethionine synthetase: metK (JW646_10105), metK (JW646_13030).
Citrate <=> cis-Aconitate. Citrate <=> cis-Aconitate + H2O (R01325, EC 4.2.1.3). Catalysed by aconitate hydratase: JW646_18065.
cis-Aconitate <=> Isocitrate. Isocitrate <=> cis-Aconitate + H2O (R01900, EC 4.2.1.3). Catalysed by aconitate hydratase: JW646_18065.
Prephenate <=> L-Arogenate. Oxaloacetate + L-Arogenate <=> L-Aspartate + Prephenate (R01731, EC 2.6.1.57). Catalysed by aromatic-amino-acid transaminase: JW646_11600.
L-Ornithine <=> D-Ornithine (R00672, EC 5.1.1.12). Catalysed by ornithine racemase: JW646_03920, JW646_17020.
L-Arogenate <=> L-Phenylalanine. L-Arogenate <=> L-Phenylalanine + H2O + CO2 (R00691, EC 4.2.1.51). Catalysed by chorismate mutase / prephenate dehydratase: pheA.
